Nitrogen metabolism in Lactobacillus coryniformis subsp. coryniformis CECT 5711
Subsystem of AGORA 1.03 Lactobacillus coryniformis subsp. coryniformis CECT 5711, a genome-scale metabolic model of Lactobacillus coryniformis subsp. coryniformis CECT 5711. It holds 3 reactions and 5 genes.

reaction | equation | compartment | EC | gene rule | PMID
NO3R1: Nitrate reductase (Ubiquinol-8) | 2 H+ [cytosol] + Nitrate [cytosol] + Ubiquinol-8 [cytosol] → H2O [cytosol] + 2 H+ [extracellular space] + Nitrite [cytosol] + Ubiquinone-8 [cytosol] | several | - | g.25201.CDS.2348 and g.25201.CDS.2255 and g.25201.CDS.2376 and g.25201.CDS.2223 | -
NO3R2: Nitrate reductase (Menaquinol-8) | 2 H+ [cytosol] + Menaquinol 8 [cytosol] + Nitrate [cytosol] → H2O [cytosol] + 2 H+ [extracellular space] + Menaquinone 8 [cytosol] + Nitrite [cytosol] | several | - | g.25201.CDS.2348 and g.25201.CDS.2255 and g.25201.CDS.2376 and g.25201.CDS.2223 | -
NTRARy: nitrate reductase NADPH | H+ + NADPH + Nitrate → H2O + NADP+ + Nitrite | cytosol | - | g.25201.CDS.1189 | -